Nitrogen metabolism in Escherichia coli DEC12C
Subsystem of AGORA2 Escherichia coli DEC12C, a genome-scale metabolic model of Escherichia coli DEC12C, version 2.01. It holds 7 reactions and 6 genes.

1. carbamate hydro-lyase (CBMTHL), EC 4.2.1.104
   Cyanate + H2O => Carbamate  (cytosol)
   Genes: BC87_RS21360 or WP_000616241.1
   MetaNetX MNXR17227

2. carbamate hydro-lyase (CBMTHL2), EC 4.2.1.104
   Carbamate + 2 H+ <=> CO2 + Ammonium  (cytosol)
   Genes: WP_000616241.1 or BC87_RS21360
   MetaNetX MNXR81877

3. Cyanate C-N-lyase (CYNTCNL)
   Cyanate + H+ + Bicarbonate <=> Carbamate + CO2  (cytosol)
   Genes: BC87_RS21360 or WP_000616241.1

4. NADH:hydroxylamine oxidoreductase (HAMNOR)
   H2O + NAD+ + Ammonium <=> 2 H+ + Hydroxylamine + NADH  (cytosol)
   Genes: BC87_RS18575 or WP_000458817.1

5. nitric oxide dioxygenase (NODOx), EC 1.14.12.17
   NADH + 2 Nitric oxide + 2 O2 => H+ + NAD+ + 2 Nitrate  (cytosol)
   Genes: 868193.3.3564_88.peg
   MetaNetX MNXR3849

6. nitric oxide dioxygenase (NODOy), EC 1.14.12.17
   NADPH + 2 Nitric oxide + 2 O2 => H+ + NADP+ + 2 Nitrate  (cytosol)
   Genes: 868193.3.3564_88.peg
   MetaNetX MNXR3850

7. Ureidoglycolate hydrolase (UGLYCH), EC 3.5.3.19
   H2O + 2 H+ + (-)-Ureidoglycolate => CO2 + glyoxylate + 2 Ammonium  (cytosol)
   Genes: BC87_RS20595
   MetaNetX MNXR84388